Peptidoglycan biosynthesis in an organism or community that the file does not name
Subsystem of 1496.17322.PATRIC.KEGGprot.bhi (csbl/cdifficile_diet_interactions), a genome-scale metabolic model of an organism or community that the file does not name. It holds 8 reactions and 10 genes.
The model file names no subsystems; reactions are grouped by the subsystem or pathway that their identifiers have in BiGG, VMH, KEGG or MetaCyc, so a group may be only a fragment of its pathway.
Identifiers like thu:AC731_011185 are KEGG genes, often of other species, which seem to stand in for this genome's matching genes.

- UDP-N-acetylmuramoyl-L-alanyl-D-glutamyl-L-lysine + ATP + Ala-Ala <-> UDP-N-acetylmuramoyl-L-alanyl-D-glutamyl-L-lysyl-D-alanyl-D-alanine + ADP + Phosphate + H+ in the cytosol. Udp-N-Acetylmuramoyl-L-Alanyl-D-Glutamyl-L-Lysine:Alanyl-D-Alanine Ligase (Adp-Forming) (EC 6.3.2.10), encoded by thu:AC731_011185 or dsf:UWK_01734 or halk:CUU95_12670 or cdf:CD630_26550.
- Bactoprenyl diphosphate + H2O -> Phosphate + 2 H+ + Undecaprenylphosphate in the cytosol. Undecaprenyl-diphosphate phosphohydrolase (EC 3.6.1.27), encoded by cari:FNU76_10650 or cdf:CD630_13320 or pdc:CDIF630_03270.
- Undecaprenylphosphate + UDPMurAc(oyl-L-Ala-D-gamma-Glu-L-Lys-D-Ala-D-Ala) <-> MurAc(oyl-L-Ala-D-gamma-Glu-L-Lys-D-Ala-D-Ala)-diphospho- undecaprenol + UMP in the cytosol. Udpmurac(Oyl-L-Ala-D-Gamma-Glu-L-Lys-D-Ala-D-Ala):Undecaprenyl-Phosphate Phospho-N-Acetylmuramoyl-Pentapeptide-Transferase (EC 2.7.8.13), encoded by pdc:CDIF630_02908.
- UDP-N-acetylmuramoyl-L-alanyl-D-glutamyl-6-carboxy-L-lysyl-D-alanyl- D-alanine + Undecaprenylphosphate <-> Undecaprenyl-diphospho-N-acetylmuramoyl-L-alanyl-D-glutamyl-meso-2-6-diaminopimeloyl-D-alanyl-D-alanine + UMP in the cytosol. Udp-N-Acetylmuramoyl-L-Alanyl-Gamma-D-Glutamyl-Meso-2,6-Diaminopimeloyl-D-Alanyl-D-Alanine:Undecaprenyl-Phosphate Phospho-N-Acetylmuramoyl-Pentapeptide-Transferase (EC 2.7.8.13), encoded by pdc:CDIF630_02908.
- Undecaprenyl-diphospho-N-acetylmuramoyl-L-alanyl-D-glutamyl-meso-2-6-diaminopimeloyl-D-alanyl-D-alanine + UDP-N-acetylglucosamine <-> Undecaprenyl-diphospho-N-acetylmuramoyl--N-acetylglucosamine-L-ala-D-glu-meso-2-6-diaminopimeloyl-D-ala-D-ala + UDP in the cytosol. Udp-N-Acetyl-D-Glucosamine:Undecaprenyl-Diphospho-N-Acetylmuramoyl-L-Alanyl-Gamma-D-Glutamyl-Meso-2,6-Diaminopimeloyl-D-Alanyl-D-Alanine 4-Beta-N-Acetylglucosaminlytransferase (EC 2.4.1.227), encoded by lxy:O159_16300 or pdc:CDIF630_02905.
- UDP-N-acetylglucosamine + MurAc(oyl-L-Ala-D-gamma-Glu-L-Lys-D-Ala-D-Ala)-diphospho- undecaprenol <-> Undecaprenyl-diphospho-N-acetylmuramoyl-(N-acetylglucosamine)-L-alanyl-gamma-D-glutamyl-L-lysyl-D-alanyl-D-alanine + UDP in the cytosol. Udp-N-Acetyl-D-Glucosamine:N-Acetyl-Alpha-D-Muramyl(Oyl-L-Ala-Gamma-D-Glu-L-Lys-D-Ala-D-Ala)-Diphosphoundecaprenol 4-Beta-N-Acetylglucosaminlytransferase (EC 2.4.1.227), encoded by lxy:O159_16300 or pdc:CDIF630_02905.
- ATP + L-Lysine + UDP-N-acetylmuramoyl-L-alanyl-D-glutamate -> UDP-N-acetylmuramoyl-L-alanyl-gamma-D-glutamyl-L-lysine + ADP + Phosphate + H+ in the cytosol. UDP-N-acetylmuramoyl-L-alanyl-D-glutamate:L-lysine ligase (EC 6.3.2.7), no gene assigned.
- UDP-N-acetylmuramoyl-L-alanyl-gamma-D-glutamyl-L-lysine + ATP + Ala-Ala -> UDPMurAc(oyl-L-Ala-D-gamma-Glu-L-Lys-D-Ala-D-Ala) + ADP + Phosphate + H+ in the cytosol. UDP-N-acetylmuramoyl-L-alanyl-D-glutamyl-L-lysine:alanyl-D-alanine (EC 6.3.2.10), no gene assigned.